blankName (QuantitativeBiology/ai-hackathon-humangem): Chondroitin / heparan sulfate biosynthesis
Organism: Homo sapiens
45 reactions and 43 genes.

reaction | equation | compartment | EC | gene rule | PMID
MAR07200 | [protein]-L-serine + UDP-xylose → H+ + UDP + Xyl-L-Ser-[protein] | endoplasmic reticulum | 2.4.2.26 | XYLT2 or XYLT1 | -
MAR07202 | UDP-galactose + Xyl-L-Ser-[protein] → Gal-Xyl-L-Ser-[protein] + H+ + UDP | Golgi apparatus | 2.4.1.133 | B4GALT7 | -
MAR07203 | Gal-Xyl-L-Ser-[protein] + UDP-galactose → Gal2-Xyl-L-Ser-[protein] + H+ + UDP | Golgi apparatus | 2.4.1.134 | B3GALT6 | -
MAR07205 | Gal2-Xyl-L-Ser-[protein] + UDP-glucuronate → 3-beta-D-glucuronosyl-3-beta-D-galactosyl-4-beta-D-galactosyl-O-beta-D-xylosylprotein + H+ + UDP | Golgi apparatus | 2.4.1.135 | B3GAT1 or B3GAT2 or B3GAT3 | -
MAR07206 | 3-beta-D-glucuronosyl-3-beta-D-galactosyl-4-beta-D-galactosyl-O-beta-D-xylosylprotein + UDP-N-acetyl-D-galactosamine → chondroitin sulfate precursor (GalNAc-GlcA-(Gal)2-Xyl-L-Ser (protein)) + H+ + UDP | Golgi apparatus | 2.4.1.174 | CSGALNACT1 or CSGALNACT2 | -
MAR07491 | chondroitin sulfate precursor (GalNAc-GlcA-(Gal)2-Xyl-L-Ser (protein)) + 2 PAPS → chondroitin sulfate A (GalNAc4S-GlcA), B (IdoA2S-GalNAc4S), and E (GalNAc4,6diS-GlcA), precursor 1 + 2 H+ + 2 PAP | Golgi apparatus | 2.8.2.5, 2.8.2.35 | CHST12 or CHST14 or CHST11 or CHST13 | -
MAR07492 | chondroitin sulfate A (GalNAc4S-GlcA), B (IdoA2S-GalNAc4S), and E (GalNAc4,6diS-GlcA), precursor 1 + 2 PAPS → chondroitin sulfate E (GalNAc4,6diS-GlcA), precursor 2 + 2 H+ + 2 PAP | Golgi apparatus | 2.8.2.17 | CHST7 | -
MAR07493 | chondroitin sulfate E (GalNAc4,6diS-GlcA), precursor 2 + UDP-glucuronate → chondroitin sulfate E (GalNAc4,6diS-GlcA), precursor 3 + H+ + UDP | Golgi apparatus | 2.4.1.175, 2.4.1.226 | CHPF2 or CHPF or CHSY1 or CHSY3 | -
MAR07494 | chondroitin sulfate E (GalNAc4,6diS-GlcA), precursor 3 + UDP-N-acetylglucosamine → chondroitin sulfate E (GalNAc4,6diS-GlcA), precursor 4 + H+ + UDP | Golgi apparatus | 2.4.1.226 | CHPF or CHSY1 or CSGALNACT1 or CSGALNACT2 or CHSY3 | -
MAR07551 | chondroitin sulfate E (GalNAc4,6diS-GlcA), precursor 4 + PAPS → chondroitin sulfate E (GalNAc4,6diS-GlcA), precursor 5a + H+ + PAP | Golgi apparatus | - | CHST12 or CHST14 or CHST11 or CHST13 | -
MAR07553 | chondroitin sulfate E (GalNAc4,6diS-GlcA), precursor 5a + PAPS → chondroitin sulfate E (GalNAc4,6diS-GlcA) proteoglycan + H+ + PAP | Golgi apparatus | 2.8.2.17 | CHST7 | -
MAR07552 | chondroitin sulfate E (GalNAc4,6diS-GlcA), precursor 4 + PAPS → chondroitin sulfate E (GalNAc4,6diS-GlcA), precursor 5b + H+ + PAP | Golgi apparatus | 2.8.2.17, 2.8.2.33 | CHST3 or CHST7 or CHST15 | -
MAR07554 | chondroitin sulfate E (GalNAc4,6diS-GlcA), precursor 5b + PAPS → chondroitin sulfate E (GalNAc4,6diS-GlcA) proteoglycan + H+ + PAP | Golgi apparatus | - | - | 10956661
MAR07495 | chondroitin sulfate A (GalNAc4S-GlcA), B (IdoA2S-GalNAc4S), and E (GalNAc4,6diS-GlcA), precursor 1 + UDP-glucuronate → chondroitin sulfate A (GalNAc4S-GlcA) and B (IdoA2S-GalNAc4S), precursor 2 + H+ + UDP | Golgi apparatus | 2.4.1.175, 2.4.1.226 | CHPF2 or CHPF or CHSY1 or CHSY3 | -
MAR07496 | chondroitin sulfate A (GalNAc4S-GlcA) and B (IdoA2S-GalNAc4S), precursor 2 + UDP-N-acetylglucosamine → chondroitin sulfate A (GalNAc4S-GlcA) and B (IdoA2S-GalNAc4S), precursor 3 + H+ + UDP | Golgi apparatus | 2.4.1.226 | CHPF or CHSY1 or CSGALNACT1 or CSGALNACT2 or CHSY3 | -
MAR07497 | chondroitin sulfate A (GalNAc4S-GlcA) and B (IdoA2S-GalNAc4S), precursor 3 → chondroitin sulfate B (IdoA2S-GalNAc4S), precursor 4 | Golgi apparatus | - | - | -
MAR07509 | chondroitin sulfate B (IdoA2S-GalNAc4S), precursor 4 + PAPS → chondroitin sulfate B (IdoA2S-GalNAc4s), precursor 5 + H+ + PAP | Golgi apparatus | 2.8.2.5, 2.8.2.35 | CHST12 or CHST14 or CHST11 or CHST13 | -
MAR07510 | chondroitin sulfate B (IdoA2S-GalNAc4s), precursor 5 + PAPS → chondroitin sulfate B - dermatan sulfate (IdoA2S-GalNAc4S) proteoglycan + H+ + PAP | Golgi apparatus | 5.1.3.19, 2.8.2.- | DSE or UST | -
MAR07498 | chondroitin sulfate A (GalNAc4S-GlcA) and B (IdoA2S-GalNAc4S), precursor 3 + PAPS → chondroitin sulfate A (GalNAc4S-GlcA) proteoglycan + H+ + PAP | Golgi apparatus | - | CHST12 or CHST14 or CHST11 or CHST13 | -
MAR07519 | chondroitin sulfate precursor (GalNAc-GlcA-(Gal)2-Xyl-L-Ser (protein)) + 2 PAPS → chondroitin sulfate C (GalNAc6S-GlcA) and D (GlcNAc6S-GlcA2S), precursor 1 + 2 H+ + 2 PAP | Golgi apparatus | 2.8.2.17, 2.8.2.33 | CHST3 or CHST7 or CHST15 | -
MAR07490 | chondroitin sulfate C (GalNAc6S-GlcA) and D (GlcNAc6S-GlcA2S), precursor 1 + 2 PAPS → chondroitin sulfate E (GalNAc4,6diS-GlcA), precursor 2 + 2 H+ + 2 PAP | Golgi apparatus | - | - | -
MAR07520 | chondroitin sulfate C (GalNAc6S-GlcA) and D (GlcNAc6S-GlcA2S), precursor 1 + UDP-glucuronate → chondroitin sulfate C (GalNAc6S-GlcA), precursor 2 + H+ + UDP | Golgi apparatus | 2.4.1.175, 2.4.1.226 | CHPF2 or CHPF or CHSY1 or CHSY3 | -
MAR07521 | chondroitin sulfate C (GalNAc6S-GlcA), precursor 2 + UDP-N-acetylglucosamine → chondroitin sulfate C (GalNAc6S-GlcA), precursor 3 + H+ + UDP | Golgi apparatus | 2.4.1.226 | CHPF or CHSY1 or CSGALNACT1 or CSGALNACT2 or CHSY3 | -
MAR07522 | chondroitin sulfate C (GalNAc6S-GlcA), precursor 3 + PAPS → chondroitin sulfate C (GalNAc6S-GlcA) proteoglycan + H+ + PAP | Golgi apparatus | 2.8.2.17, 2.8.2.33 | CHST3 or CHST7 or CHST15 | -
MAR07534 | chondroitin sulfate C (GalNAc6S-GlcA) and D (GlcNAc6S-GlcA2S), precursor 1 + PAPS → chondroitin sulfate D (GlcNAc6S-GlcA2S) precursor 2 + H+ + PAP | Golgi apparatus | 2.8.2.- | UST | -
MAR07535 | chondroitin sulfate D (GlcNAc6S-GlcA2S) precursor 2 + UDP-glucuronate → chondroitin sulfate D (GlcNAc6S-GlcA2S), precursor 3 + H+ + UDP | Golgi apparatus | 2.4.1.175, 2.4.1.226 | CHPF2 or CHPF or CHSY1 or CHSY3 | -
MAR07536 | chondroitin sulfate D (GlcNAc6S-GlcA2S), precursor 3 + UDP-N-acetylglucosamine → chondroitin sulfate D (GlcNAc6S-GlcA2S), precursor 4 + H+ + UDP | Golgi apparatus | 2.4.1.226 | CHPF or CHSY1 or CSGALNACT1 or CSGALNACT2 or CHSY3 | -
MAR07537 | chondroitin sulfate D (GlcNAc6S-GlcA2S), precursor 4 + PAPS → chondroitin sulfate D (GlcNAc6S-GlcA2S), precursor 5 + H+ + PAP | Golgi apparatus | 2.8.2.17, 2.8.2.33 | CHST3 or CHST7 or CHST15 | -
MAR07538 | chondroitin sulfate D (GlcNAc6S-GlcA2S), precursor 5 + PAPS → chondroitin sulfate D (GlcNAc6S-GlcA2S) proteoglycan + H+ + PAP | Golgi apparatus | 2.8.2.- | UST | -
MAR07207 | 3-beta-D-glucuronosyl-3-beta-D-galactosyl-4-beta-D-galactosyl-O-beta-D-xylosylprotein + UDP-N-acetylglucosamine → H+ + heparan sulfate, precursor 1 + UDP | Golgi apparatus | 2.4.1.223 | EXTL3 or EXTL2 | -
MAR07208 | heparan sulfate, precursor 1 + UDP-glucuronate → H+ + heparan sulfate, precursor 2 + UDP | Golgi apparatus | 2.4.1.224, 2.4.1.225 | EXT2 and EXT1 | -
MAR07209 | heparan sulfate, precursor 2 + UDP-N-acetylglucosamine → H+ + heparan sulfate, precursor 3 + UDP | Golgi apparatus | 2.4.1.223, 2.4.1.224, 2.4.1.225 | (EXT2 and EXT1) or EXTL3 or EXTL1 | -
MAR07210 | heparan sulfate, precursor 3 + UDP-glucuronate → H+ + heparan sulfate, precursor 4 + UDP | Golgi apparatus | 2.4.1.224, 2.4.1.225 | EXT2 and EXT1 | -
MAR07211 | heparan sulfate, precursor 4 + UDP-N-acetylglucosamine → H+ + heparan sulfate, precursor 5 + UDP | Golgi apparatus | 2.4.1.223, 2.4.1.224, 2.4.1.225 | (EXT2 and EXT1) or EXTL3 or EXTL1 | -
MAR07212 | heparan sulfate, precursor 5 + UDP-glucuronate → H+ + heparan sulfate, precursor 6 + UDP | Golgi apparatus | 2.4.1.224, 2.4.1.225 | EXT2 and EXT1 | -
MAR07213 | heparan sulfate, precursor 6 + UDP-N-acetylglucosamine → H+ + heparan sulfate, precursor 7 + UDP | Golgi apparatus | 2.4.1.223, 2.4.1.224, 2.4.1.225 | (EXT2 and EXT1) or EXTL3 or EXTL1 | -
MAR07214 | heparan sulfate, precursor 7 + UDP-glucuronate → H+ + heparan sulfate, precursor 8 + UDP | Golgi apparatus | 2.4.1.224, 2.4.1.225 | EXT2 and EXT1 | -
MAR07215 | heparan sulfate, precursor 8 + UDP-N-acetylglucosamine → H+ + heparan sulfate, precursor 9 + UDP | Golgi apparatus | 2.4.1.223, 2.4.1.224, 2.4.1.225 | (EXT2 and EXT1) or EXTL3 or EXTL1 | -
MAR07216 | 4 H2O + heparan sulfate, precursor 9 + 4 PAPS → 4 acetate + 4 H+ + heparan sulfate, precursor 10 + 4 PAP | Golgi apparatus | 2.8.2.8 | NDST1 or NDST4 or NDST3 or NDST2 | -
heparosan-N-sulfate-D-glucuronate glucurono-5-epimerase | heparan sulfate, precursor 10 → heparan sulfate, precursor 11 | Golgi apparatus | 5.1.3.17 | GLCE | -
MAR07218 | heparan sulfate, precursor 11 + 2 PAPS → 2 H+ + heparan sulfate, precursor 12 + 2 PAP | Golgi apparatus | 2.8.2.- | HS2ST1 | -
MAR07219 | heparan sulfate, precursor 12 + 3 PAPS → 3 H+ + heparan sulfate, precursor 13 + 3 PAP | Golgi apparatus | 2.8.2.- | HS6ST1 or HS6ST2 or HS6ST3 | -
MAR07220 | heparan sulfate, precursor 13 + PAPS → H+ + heparan sulfate, precursor 14 + PAP | Golgi apparatus | 2.8.2.23 | HS3ST1 or HS3ST4 or HS3ST5 | -
MAR07221 | heparan sulfate, precursor 14 + PAPS → H+ + heparan sulfate, precursor 15 + PAP | Golgi apparatus | 2.8.2.23, 2.8.2.29 | HS3ST2 or HS3ST4 or HS3ST5 | -
MAR07222 | heparan sulfate, precursor 15 + PAPS → H+ + heparan sulfate proteoglycan + PAP | Golgi apparatus | 2.8.2.23, 2.8.2.30 | HS3ST1 or HS3ST3B1 or HS3ST3A1 or HS3ST6 or HS3ST4 or HS3ST5 | -

Genes: XYLT2, XYLT1, B4GALT7, B3GALT6, B3GAT1, B3GAT2, B3GAT3, CSGALNACT1, CSGALNACT2, EXTL3, EXTL2, EXT2, EXT1, EXTL1, NDST1, NDST4, NDST3, NDST2, GLCE, HS2ST1, HS6ST1, HS6ST2, HS6ST3, HS3ST1, HS3ST4, HS3ST5, HS3ST2, HS3ST3B1, HS3ST3A1, HS3ST6, CHST12, CHST14, CHST11, CHST13, CHST7, CHPF2, CHPF, CHSY1, CHSY3, DSE, UST, CHST3, CHST15